One subsystem of Human_S_4_DEF (opencobra/cobratoolbox), a genome-scale metabolic model of Homo sapiens: 25 reactions.

reaction | equation | compartment | EC | gene rule | PMID
Acetylornithine deacetylase | N2-Acetyl-L-ornithine + H2O → Acetate + Ornithine | cytosol | 3.5.1.14, 3.5.1.16 | - | -
Glycine amidinotransferase (c) | arg-L(c) + Glycine ⇌ Guanidinoacetate + Ornithine | cytosol | 2.1.4.1 | - | -
Guanidinoacetate N-methyltransferase (c) | S-Adenosyl-L-methionine + Guanidinoacetate ⇌ S-Adenosyl-L-homocysteine + Creatine cytosol + H+ | cytosol | 2.1.1.2 | - | -
ATP Creatine kinase (c) | ATP + Creatine cytosol ⇌ ADP + Phosphocreatine | cytosol | 2.7.3.2 | - | -
Creatinine synthase | Phosphocreatine → Creatinine + H+ + Phosphate | cytosol | - | - | -
Creatine transport to/from mitochondria via diffusion | Creatine cytosol [cytosol] → Creatine cytosol [mitochondrion] | several | - | - | -
ATP Creatine kinase | ATP + Creatine cytosol ⇌ ADP + Phosphocreatine | mitochondrion | 2.7.3.2 | - | -
Phosphocreatine transport to/from mitochondria via diffusion | Phosphocreatine [mitochondrion] → Phosphocreatine [cytosol] | several | - | - | -
Ornithine Decarboxylase | H+ + Ornithine → CO2 + Putrescine | cytosol | 4.1.1.17 | - | -
Spermidine synthase | S-Adenosylmethioninamine + Putrescine → 5-Methylthioadenosine + H+ + Spermidine | cytosol | 2.5.1.16 | - | -
Spermine synthase | S-Adenosylmethioninamine + Spermidine → 5-Methylthioadenosine + H+ + Spermine | cytosol | 2.5.1.16, 2.5.1.22 | - | -
N acetyl g glutamyl phosphate reductase  irreversible  mitochondrial | N-Acetyl-L-glutamyl 5-phosphate + H+ + Nicotinamide adenine dinucleotide phosphate - reduced → N-Acetyl-L-glutamate 5-semialdehyde + Nicotinamide adenine dinucleotide phosphate + Phosphate | mitochondrion | 1.2.1.38 | - | -
Arginase | arg-L(c) + H2O → Ornithine + Urea | cytosol | 3.5.3.1 | - | -
Urea transport via diffusion | Urea [cytosol] ⇌ Urea [mitochondrion] | several | - | - | -
Arginase (m) | arg-L(m) + H2O → Ornithine + Urea | mitochondrion | 3.5.3.1 | - | -
Ornithine carbamoyltransferase, irreversible | Carbamoyl phosphate + Ornithine → citr-L(m) + H+ + Phosphate | mitochondrion | 2.1.3.3 | - | -
L-Ornithine:2-oxo-acid aminotransferase | 2-Oxoglutarate + Ornithine ⇌ glu-L(m) + L-Glutamate 5-semialdehyde | mitochondrion | 2.6.1.13 | - | -
N acteylglutamate synthase  mitochondrial | Acetyl-CoA + glu-L(m) → N-Acetyl-L-glutamate + Coenzyme A + H+ | mitochondrion | 2.3.1.1 | - | -
Glutamate 5-kinase (m) | ATP + glu-L(m) → ADP + L-Glutamate 5-phosphate | mitochondrion | 2.7.2.11 | - | -
Glutamate-5-semialdehyde dehydrogenase, mitochondria | L-Glutamate 5-phosphate + H+ + Nicotinamide adenine dinucleotide phosphate - reduced → L-Glutamate 5-semialdehyde + Nicotinamide adenine dinucleotide phosphate + Phosphate | mitochondrion | 1.2.1.41 | - | -
L-glutamate 5-semialdehyde dehydratase (spontaneous) | L-Glutamate 5-semialdehyde → 1-Pyrroline-5-carboxylate + H+ + H2O | cytosol | - | - | -
Pyrroline-5-carboxylate reductase | 1-Pyrroline-5-carboxylate + 2 H+ + Nicotinamide adenine dinucleotide phosphate - reduced → Nicotinamide adenine dinucleotide phosphate + pro-L(c) | cytosol | 1.5.1.2 | - | -
Pyrroline-5-carboxylate reductase(nadh) | 1-Pyrroline-5-carboxylate + 2 H+ + Nicotinamide adenine dinucleotide - reduced → Nicotinamide adenine dinucleotide + pro-L(c) | cytosol | 1.5.1.2, 1.5.99.8 | - | -
HCO3 equilibration reaction | CO2 + H2O ⇌ H+ + Bicarbonate | mitochondrion | 4.2.1.1 | - | -
Sarcosine dehydrogenase (m) | Flavin adenine dinucleotide oxidized + Sarcosine + 5,6,7,8-Tetrahydrofolate → Flavin adenine dinucleotide reduced + Glycine + 5,10-Methylenetetrahydrofolate | mitochondrion | - | - | -

Subsystem: Urea cycle/amino group metabolism